# Microbial metabolism in diverse environments - Brevundimonas naejangsanensis (part 2 of 2)
KEGG pathway bne01120
Organism: Brevundimonas naejangsanensis (Prokaryotes > Bacteria > Alphaproteobacteria > Brevundimonas)
The steps and any description are KEGG's general ones. This genome's genes are matched to them by orthology.

[Further reactions]
* Succinate <=> Succinyl-CoA. Succinyl-CoA + Acetate <=> Acetyl-CoA + Succinate (R10343, EC 2.8.3.18). Catalysed by succinyl-CoA:acetate CoA-transferase: DA69_06495.
* Fumarate + Acetoacetate <=> 4-Fumarylacetoacetate. Acetoacetate + Fumarate <=> 4-Fumarylacetoacetate + H2O (R01364, EC 3.7.1.2). Catalysed by fumarylacetoacetate (FAA) hydrolase: DA69_10555.
* (S)-Malate <=> Glyoxylate. (S)-Malate + CoA <=> Acetyl-CoA + H2O + Glyoxylate (R00472, EC 2.3.3.9). Catalysed by malate synthase: DA69_08210.
* Pyruvate <=> Phosphoenolpyruvate. ATP + Pyruvate <=> ADP + Phosphoenolpyruvate (R00200, EC 2.7.1.40). Catalysed by pyruvate kinase: DA69_01535.
* Pyruvate <=> Acetyl-CoA. Pyruvate + CoA + NAD+ <=> Acetyl-CoA + CO2 + NADH + H+ (R00209, EC 1.2.1.104). Catalysed by pyruvate dehydrogenase E1 component subunit alpha: DA69_05800; pyruvate dehydrogenase E1 component subunit beta: DA69_05795; dihydrolipoyl dehydrogenase: DA69_05775, DA69_11100, DA69_13680; pyruvate dehydrogenase E2 component (dihydrolipoyllysine-residue acetyltransferase): DA69_05785.
* Succinate semialdehyde <=> Succinate. Succinate semialdehyde + NAD+ + H2O <=> Succinate + NADH + H+ (R00713, EC 1.2.1.16). Catalysed by succinate-semialdehyde dehydrogenase / glutarate-semialdehyde dehydrogenase: gabD.
* Succinate semialdehyde <=> Succinate. Succinate semialdehyde + NADP+ + H2O <=> Succinate + NADPH + H+ (R00714, EC 1.2.1.16, 1.2.1.79). Catalysed by succinate-semialdehyde dehydrogenase / glutarate-semialdehyde dehydrogenase: gabD.
* (S)-3-Hydroxybutanoyl-CoA <=> Acetoacetyl-CoA. (S)-3-Hydroxybutanoyl-CoA + NADP+ <=> Acetoacetyl-CoA + NADPH + H+ (R01976, EC 1.1.1.157). Catalysed by 3-hydroxybutyryl-CoA dehydrogenase: DA69_11615.
* Oxaloacetate <=> Phosphoenolpyruvate. GTP + Oxaloacetate <=> GDP + Phosphoenolpyruvate + CO2 (R00431, EC 4.1.1.32). Catalysed by phosphoenolpyruvate carboxykinase (GTP): DA69_02550.
* Oxaloacetate <=> Phosphoenolpyruvate. ITP + Oxaloacetate <=> IDP + Phosphoenolpyruvate + CO2 (R00726, EC 4.1.1.32). Catalysed by phosphoenolpyruvate carboxykinase (GTP): DA69_02550.
* L-Glutamate <=> 2-Oxoglutarate. L-Glutamate + NAD+ + H2O <=> 2-Oxoglutarate + Ammonia + NADH + H+ (R00243, EC 1.4.1.2). Catalysed by glutamate dehydrogenase: DA69_12360.
* 2-Oxoglutarate <=> Succinyl-CoA. 2-Oxoglutarate + CoA + NAD+ <=> Succinyl-CoA + CO2 + NADH + H+ (R08549, EC 1.2.1.105). Catalysed by 2-oxoglutarate dehydrogenase E1 component: DA69_12930; dihydrolipoyl dehydrogenase: DA69_05775, DA69_11100, DA69_13680; 2-oxoglutarate dehydrogenase E2 component (dihydrolipoamide succinyltransferase): DA69_12935.
* L-Glutamate <=> L-Glutamyl-tRNA(Glu). tRNA(Glu) + L-Glutamate + ATP <=> L-Glutamyl-tRNA(Glu) + Diphosphate + AMP (R05578, EC 6.1.1.17). Catalysed by glutamyl-tRNA synthetase: DA69_03725, DA69_05350.
* 5-Aminolevulinate <=> Porphobilinogen. 2 5-Aminolevulinate <=> Porphobilinogen + 2 H2O (R00036, EC 4.2.1.24). Catalysed by porphobilinogen synthase: DA69_06450.
* Porphobilinogen <=> Hydroxymethylbilane. 4 Porphobilinogen + H2O <=> Hydroxymethylbilane + 4 Ammonia (R00084, EC 2.5.1.61). Catalysed by hydroxymethylbilane synthase: DA69_12420.
* Hydroxymethylbilane <=> Uroporphyrinogen III. Hydroxymethylbilane <=> Uroporphyrinogen III + H2O (R03165, EC 4.2.1.75). Catalysed by uroporphyrinogen-III synthase: DA69_12415.
* Isocitrate <=> Glyoxylate. Isocitrate <=> Succinate + Glyoxylate (R00479, EC 4.1.3.1). Catalysed by isocitrate/methylisocitrate lyase: DA69_08545.
* 3-Phospho-D-glycerate <=> 3-Phosphonooxypyruvate. 3-Phospho-D-glycerate + NAD+ <=> 3-Phosphonooxypyruvate + NADH + H+ (R01513, EC 1.1.1.95). Catalysed by D-3-phosphoglycerate dehydrogenase / 2-oxoglutarate reductase: DA69_08490.
* D-Ribose 5-phosphate <=> 5-Phospho-alpha-D-ribose 1-diphosphate. ATP + D-Ribose 5-phosphate <=> AMP + 5-Phospho-alpha-D-ribose 1-diphosphate (R01049, EC 2.7.6.1). Catalysed by ribose-phosphate pyrophosphokinase: DA69_07130.
* D-Lysine <=> 6-Amino-2-oxohexanoate. D-Lysine + 2-Oxo acid <=> 6-Amino-2-oxohexanoate + D-Amino acid (R02851, EC 2.6.1.21). Catalysed by D-alanine transaminase: DA69_05890.
* L-Serine <=> O-Acetyl-L-serine. L-Serine + Acetyl-CoA <=> O-Acetyl-L-serine + CoA (R00586, EC 2.3.1.30). Catalysed by serine O-acetyltransferase: DA69_02780.
* Hydrogen sulfide + O-Acetyl-L-serine <=> Acetate + L-Cysteine. O-Acetyl-L-serine + Hydrogen sulfide <=> L-Cysteine + Acetate (R00897, EC 2.5.1.47). Catalysed by cysteine synthase: DA69_00920, DA69_05770.
* L-Serine <=> 5,10-Methylenetetrahydromethanopterin. L-Serine + 5,6,7,8-Tetrahydromethanopterin <=> 5,10-Methylenetetrahydromethanopterin + Glycine + H2O (R09099, EC 2.1.2.1). Catalysed by glycine hydroxymethyltransferase: glyA.
* 2-Phospho-D-glycerate <=> 3-Phospho-D-glycerate (R01518, EC 5.4.2.11). Catalysed by 2,3-bisphosphoglycerate-dependent phosphoglycerate mutase: gpmA (DA69_13095).
* alpha-D-Glucose 6-phosphate <=> beta-D-Fructose 6-phosphate (R02740, EC 5.3.1.9). Catalysed by glucose-6-phosphate isomerase: DA69_11820.
* Homogentisate <=> 4-Maleylacetoacetate. Homogentisate + Oxygen <=> 4-Maleylacetoacetate (R02519, EC 1.13.11.5). Catalysed by homogentisate 1,2-dioxygenase: DA69_10365.
* 4-Maleylacetoacetate <=> 4-Fumarylacetoacetate (R03181, EC 5.2.1.2). Catalysed by maleylacetoacetate isomerase: DA69_11760.
* 2,5-Dihydroxybenzoate <=> Maleylpyruvate. 2,5-Dihydroxybenzoate + Oxygen <=> Maleylpyruvate (R02656, EC 1.13.11.4). Catalysed by gentisate 1,2-dioxygenase: DA69_02070.
* 3-Fumarylpyruvate <=> Fumarate + Pyruvate. 3-Fumarylpyruvate + H2O <=> Fumarate + Pyruvate (R01085, EC 3.7.1.20). Catalysed by fumarylpyruvate hydrolase: DA69_11765.
* 4-Hydroxybenzoate <=> Phenol. 4-Hydroxybenzoate <=> Phenol + CO2 (R01238, EC 4.1.1.61). Catalysed by flavin prenyltransferase: DA69_08405.
* 4-Hydroxybenzoate <=> 4-Hydroxybenzoyl-CoA. 4-Hydroxybenzoyl-CoA + H2O <=> 4-Hydroxybenzoate + CoA (R01301, EC 3.1.2.23). Catalysed by 4-hydroxybenzoyl-CoA thioesterase: DA69_02060.
* S-(Hydroxymethyl)glutathione <=> S-Formylglutathione. S-(Hydroxymethyl)glutathione + NAD+ <=> S-Formylglutathione + NADH + H+ (R06983, EC 1.1.1.284). Catalysed by S-(hydroxymethyl)glutathione dehydrogenase / alcohol dehydrogenase: DA69_00505.
* S-Formylglutathione <=> Formate. S-Formylglutathione + H2O <=> Formate + Glutathione (R00527, EC 3.1.2.12). Catalysed by S-formylglutathione hydrolase: DA69_00520.
* L-Aspartate 4-semialdehyde <=> (2S,4S)-4-Hydroxy-2,3,4,5-tetrahydrodipicolinate. L-Aspartate 4-semialdehyde + Pyruvate <=> (2S,4S)-4-Hydroxy-2,3,4,5-tetrahydrodipicolinate + H2O (R10147, EC 4.3.3.7). Catalysed by 4-hydroxy-tetrahydrodipicolinate synthase: DA69_05050.
* 3-Hydroxypimeloyl-CoA <=> 3-Oxopimeloyl-CoA. 3-Hydroxypimeloyl-CoA + NAD+ <=> 3-Oxopimeloyl-CoA + NADH + H+ (R05305, EC 1.1.1.35). Catalysed by 3-hydroxyacyl-CoA dehydrogenase / enoyl-CoA hydratase / 3-hydroxybutyryl-CoA epimerase: DA69_13495.
* 5-Hydroxyisourate <=> 5-Hydroxy-2-oxo-4-ureido-2,5-dihydro-1H-imidazole-5-carboxylate. 5-Hydroxyisourate + H2O <=> 5-Hydroxy-2-oxo-4-ureido-2,5-dihydro-1H-imidazole-5-carboxylate (R06601, EC 3.5.2.17). Catalysed by 5-hydroxyisourate hydrolase: DA69_13420.
* Ammonia <=> L-Glutamine. ATP + L-Glutamate + Ammonia <=> ADP + Orthophosphate + L-Glutamine (R00253, EC 6.3.1.2). Catalysed by glutamine synthetase: DA69_04975.
* 3'-Phosphoadenylyl sulfate <=> Adenylyl sulfate. 3'-Phosphoadenylyl sulfate + H2O <=> Adenylyl sulfate + Orthophosphate (R00508, EC 3.1.3.7). Catalysed by 3'(2'), 5'-bisphosphate nucleotidase: DA69_11670.
* O-Succinyl-L-homoserine + Hydrogen sulfide <=> L-Homocysteine + Succinate (R01288, EC 2.5.1.48). Catalysed by cystathionine gamma-synthase: DA69_09045.
* Hydrogen sulfide <=> Polysulfide. n Hydrogen sulfide + n Quinone <=> Polysulfide + n Hydroquinone (R10152, EC 1.8.5.4). Catalysed by sulfide:quinone oxidoreductase: DA69_03460.
* Anthraniloyl-CoA <=> 2-Amino-5-oxocyclohex-1-enecarbonyl-CoA. Anthraniloyl-CoA + Oxygen + 2 NADH + 2 H+ <=> 2-Amino-5-oxocyclohex-1-enecarbonyl-CoA + H2O + 2 NAD+ (R03998, EC 1.14.13.40). Catalysed by anthraniloyl-CoA monooxygenase: DA69_02050.
* Anthraniloyl-CoA <=> 2-Amino-5-oxocyclohex-1-enecarbonyl-CoA. Anthraniloyl-CoA + Oxygen + 2 NADPH + 2 H+ <=> 2-Amino-5-oxocyclohex-1-enecarbonyl-CoA + H2O + 2 NADP+ (R03999, EC 1.14.13.40). Catalysed by anthraniloyl-CoA monooxygenase: DA69_02050.
* Thiosulfate <=> Sulfite. Thiosulfate + Cyanide ion <=> Sulfite + Thiocyanate (R01931, EC 2.8.1.1). Catalysed by thiosulfate/3-mercaptopyruvate sulfurtransferase: sseA (DA69_05385).
* D-Glucose 1-phosphate <=> UDP-glucose. UTP + D-Glucose 1-phosphate <=> Diphosphate + UDP-glucose (R00289, EC 2.7.7.9). Catalysed by UTP--glucose-1-phosphate uridylyltransferase: DA69_13065.
* UDP-glucose <=> UDP-glucuronate. UDP-glucose + H2O + 2 NAD+ <=> UDP-glucuronate + 2 NADH + 2 H+ (R00286, EC 1.1.1.22). Catalysed by UDPglucose 6-dehydrogenase: DA69_00155.
* Ethanol <=> Acetaldehyde. Ethanol + NADP+ <=> Acetaldehyde + NADPH + H+ (R00746, EC 1.1.1.2). Catalysed by alcohol dehydrogenase (NADP+): DA69_00295.
* Ethanol <=> Acetaldehyde. Ethanol + NAD+ <=> Acetaldehyde + NADH + H+ (R00754, EC 1.1.1.1). Catalysed by S-(hydroxymethyl)glutathione dehydrogenase / alcohol dehydrogenase: DA69_00505; alcohol dehydrogenase, propanol-preferring: DA69_05635.
* D-Fructose 1-phosphate <=> Glycerone phosphate. D-Fructose 1-phosphate <=> Glycerone phosphate + D-Glyceraldehyde (R02568, EC 4.1.2.13). Catalysed by fructose-bisphosphate aldolase, class II: DA69_01105.
* beta-D-Glucose <=> beta-D-Glucose 6-phosphate. ATP + beta-D-Glucose <=> ADP + beta-D-Glucose 6-phosphate (R01600, EC 2.7.1.2). Catalysed by glucokinase: DA69_10355.
* alpha-D-Glucose <=> alpha-D-Glucose 6-phosphate. ATP + alpha-D-Glucose <=> ADP + alpha-D-Glucose 6-phosphate (R01786, EC 2.7.1.2). Catalysed by glucokinase: DA69_10355.
* D-Glucose 1-phosphate <=> alpha-D-Glucose 6-phosphate (R00959, EC 5.4.2.2). Catalysed by phosphomannomutase / phosphoglucomutase: DA69_13090.
* Pyridoxamine <=> Pyridoxal. Pyridoxamine + H2O + Oxygen <=> Pyridoxal + Ammonia + Hydrogen peroxide (R01710, EC 1.4.3.5). Catalysed by pyridoxamine 5'-phosphate oxidase: DA69_04850.
* Pyridoxine <=> Pyridoxal. Pyridoxine + Oxygen <=> Pyridoxal + Hydrogen peroxide (R01711, EC 1.4.3.5). Catalysed by pyridoxamine 5'-phosphate oxidase: DA69_04850.
* L-Homoserine <=> O-Phospho-L-homoserine. ATP + L-Homoserine <=> ADP + O-Phospho-L-homoserine (R01771, EC 2.7.1.39). Catalysed by homoserine kinase type II: DA69_09030.
* O-Phospho-L-homoserine <=> L-Threonine. O-Phospho-L-homoserine + H2O <=> L-Threonine + Orthophosphate (R01466, EC 4.2.3.1). Catalysed by threonine synthase: DA69_09020.
* L-Threonine <=> Glycine. L-Threonine <=> Glycine + Acetaldehyde (R00751, EC 4.1.2.48). Catalysed by threonine aldolase: DA69_04740.
* L-Homoserine <=> L-Aspartate 4-semialdehyde. L-Homoserine + NAD+ <=> L-Aspartate 4-semialdehyde + NADH + H+ (R01773, EC 1.1.1.3). Catalysed by homoserine dehydrogenase: DA69_09035.
* L-Homoserine <=> L-Aspartate 4-semialdehyde. L-Homoserine + NADP+ <=> L-Aspartate 4-semialdehyde + NADPH + H+ (R01775, EC 1.1.1.3). Catalysed by homoserine dehydrogenase: DA69_09035.
* L-Homoserine <=> O-Succinyl-L-homoserine. Succinyl-CoA + L-Homoserine <=> CoA + O-Succinyl-L-homoserine (R01777, EC 2.3.1.46). Catalysed by homoserine O-acetyltransferase/O-succinyltransferase: DA69_09040.
* N-Succinyl-LL-2,6-diaminoheptanedioate <=> LL-2,6-Diaminoheptanedioate. N-Succinyl-LL-2,6-diaminoheptanedioate + H2O <=> Succinate + LL-2,6-Diaminoheptanedioate (R02734, EC 3.5.1.18). Catalysed by succinyl-diaminopimelate desuccinylase: DA69_08030, DA69_13425.
* LL-2,6-Diaminoheptanedioate <=> meso-2,6-Diaminoheptanedioate (R02735, EC 5.1.1.7). Catalysed by diaminopimelate epimerase: DA69_11975.
* meso-2,6-Diaminoheptanedioate <=> L-Lysine. meso-2,6-Diaminoheptanedioate <=> L-Lysine + CO2 (R00451, EC 4.1.1.20). Catalysed by diaminopimelate decarboxylase: DA69_13590.
* 3-Hydroxy-3-(4-methylpent-3-en-1-yl)glutaryl-CoA <=> 7-Methyl-3-oxo-6-octenoyl-CoA. 3-Hydroxy-3-(4-methylpent-3-en-1-yl)glutaryl-CoA <=> 7-Methyl-3-oxo-6-octenoyl-CoA + Acetate (R08090, EC 4.1.3.4). Catalysed by hydroxymethylglutaryl-CoA lyase: DA69_13935.
* (2E)-5-Methylhexa-2,4-dienoyl-CoA <=> 3-Hydroxy-5-methylhex-4-enoyl-CoA. (2E)-5-Methylhexa-2,4-dienoyl-CoA + H2O <=> 3-Hydroxy-5-methylhex-4-enoyl-CoA (R08093, EC 4.2.1.17). Catalysed by 3-hydroxyacyl-CoA dehydrogenase / enoyl-CoA hydratase / 3-hydroxybutyryl-CoA epimerase: DA69_13495.
* 3-Hydroxy-5-methylhex-4-enoyl-CoA <=> 5-Methyl-3-oxo-4-hexenoyl-CoA. 3-Hydroxy-5-methylhex-4-enoyl-CoA + NAD+ <=> 5-Methyl-3-oxo-4-hexenoyl-CoA + NADH + H+ (R08094, EC 1.1.1.35). Catalysed by 3-hydroxyacyl-CoA dehydrogenase / enoyl-CoA hydratase / 3-hydroxybutyryl-CoA epimerase: DA69_13495.
* O-Phospho-L-serine <=> 3-Phosphonooxypyruvate. O-Phospho-L-serine + 2-Oxoglutarate <=> 3-Phosphonooxypyruvate + L-Glutamate (R04173, EC 2.6.1.52). Catalysed by phosphoserine aminotransferase: DA69_01080.
* 2,3,4,5-Tetrahydrodipicolinate <=> (2S,4S)-4-Hydroxy-2,3,4,5-tetrahydrodipicolinate. 2,3,4,5-Tetrahydrodipicolinate + NAD+ + H2O <=> (2S,4S)-4-Hydroxy-2,3,4,5-tetrahydrodipicolinate + NADH + H+ (R04198, EC 1.17.1.8). Catalysed by 4-hydroxy-tetrahydrodipicolinate reductase: DA69_12715.
* 2,3,4,5-Tetrahydrodipicolinate <=> (2S,4S)-4-Hydroxy-2,3,4,5-tetrahydrodipicolinate. 2,3,4,5-Tetrahydrodipicolinate + NADP+ + H2O <=> (2S,4S)-4-Hydroxy-2,3,4,5-tetrahydrodipicolinate + NADPH + H+ (R04199, EC 1.17.1.8). Catalysed by 4-hydroxy-tetrahydrodipicolinate reductase: DA69_12715.
* Protoanemonin <=> cis-Acetylacrylate. Protoanemonin + H2O <=> cis-Acetylacrylate (R05510, EC 3.1.1.45). Catalysed by carboxymethylenebutenolidase: DA69_12695.
* 2,3,4,5-Tetrahydrodipicolinate <=> N-Succinyl-2-L-amino-6-oxoheptanedioate. Succinyl-CoA + 2,3,4,5-Tetrahydrodipicolinate + H2O <=> CoA + N-Succinyl-2-L-amino-6-oxoheptanedioate (R04365, EC 2.3.1.117). Catalysed by 2,3,4,5-tetrahydropyridine-2,6-dicarboxylate N-succinyltransferase: DA69_13975.
* N-Succinyl-LL-2,6-diaminoheptanedioate <=> N-Succinyl-2-L-amino-6-oxoheptanedioate. N-Succinyl-LL-2,6-diaminoheptanedioate + 2-Oxoglutarate <=> N-Succinyl-2-L-amino-6-oxoheptanedioate + L-Glutamate (R04475, EC 2.6.1.17). Catalysed by acetylornithine/N-succinyldiaminopimelate aminotransferase: DA69_13460.
* cis-4-Carboxymethylenebut-2-en-4-olide <=> 2-Maleylacetate. cis-4-Carboxymethylenebut-2-en-4-olide + H2O <=> 2-Maleylacetate (R03893, EC 3.1.1.45). Catalysed by carboxymethylenebutenolidase: DA69_12695.
* Chloroacetaldehyde <=> Chloroacetic acid. Chloroacetaldehyde + NAD+ + H2O <=> Chloroacetic acid + NADH + H+ (R05286, EC 1.2.1.3). Catalysed by aldehyde dehydrogenase (NAD+): DA69_03120, DA69_08015.
* trans-3-Chloro-2-propene-1-ol <=> trans-3-Chloroallyl aldehyde. trans-3-Chloro-2-propene-1-ol + NAD+ <=> trans-3-Chloroallyl aldehyde + NADH + H+ (R05233, EC 1.1.1.1). Catalysed by S-(hydroxymethyl)glutathione dehydrogenase / alcohol dehydrogenase: DA69_00505; alcohol dehydrogenase, propanol-preferring: DA69_05635.
* trans-3-Chloroallyl aldehyde <=> trans-3-Chloroacrylic acid. trans-3-Chloroallyl aldehyde + H2O <=> trans-3-Chloroacrylic acid + 2 H+ (R05237, EC 1.2.1.3). Catalysed by aldehyde dehydrogenase (NAD+): DA69_03120, DA69_08015.
* cis-3-Chloro-2-propene-1-ol <=> cis-3-Chloroallyl aldehyde. cis-3-Chloro-2-propene-1-ol + NAD+ <=> cis-3-Chloroallyl aldehyde + NADH + H+ (R05234, EC 1.1.1.1). Catalysed by S-(hydroxymethyl)glutathione dehydrogenase / alcohol dehydrogenase: DA69_00505; alcohol dehydrogenase, propanol-preferring: DA69_05635.
* cis-3-Chloroallyl aldehyde <=> cis-3-Chloroacrylic acid. cis-3-Chloroallyl aldehyde + H2O <=> cis-3-Chloroacrylic acid + 2 H+ (R05238, EC 1.2.1.3). Catalysed by aldehyde dehydrogenase (NAD+): DA69_03120, DA69_08015.
* Phenylpropanoate <=> cis-3-(Carboxy-ethyl)-3,5-cyclo-hexadiene-1,2-diol. Phenylpropanoate + Oxygen + NADH + H+ <=> cis-3-(Carboxy-ethyl)-3,5-cyclo-hexadiene-1,2-diol + NAD+ (R06782, EC 1.14.12.19). Catalysed by 3-phenylpropionate/trans-cinnamate dioxygenase ferredoxin reductase component: DA69_10290.
* cis-2-Chloro-4-carboxymethylenebut-2-en-1,4-olide <=> 2-Chloromaleylacetate. cis-2-Chloro-4-carboxymethylenebut-2-en-1,4-olide + H2O <=> 2-Chloromaleylacetate (R05511, EC 3.1.1.45). Catalysed by carboxymethylenebutenolidase: DA69_12695.
* trans-4-Carboxymethylenebut-2-en-4-olide <=> 2-Maleylacetate. trans-4-Carboxymethylenebut-2-en-4-olide + H2O <=> 2-Maleylacetate (R06838, EC 3.1.1.45). Catalysed by carboxymethylenebutenolidase: DA69_12695.
* Trimethylamine N-oxide <=> Trimethylamine. Trimethylamine + NADPH + H+ + Oxygen <=> Trimethylamine N-oxide + NADP+ + H2O (R05623, EC 1.14.13.148). Catalysed by trimethylamine monooxygenase: DA69_09200.
* 2,5-Dichloro-carboxymethylenebut-2-en-4-olide <=> 2,5-Dichloro-4-oxohex-2-enedioate. 2,5-Dichloro-carboxymethylenebut-2-en-4-olide + H2O <=> 2,5-Dichloro-4-oxohex-2-enedioate (R06835, EC 3.1.1.45). Catalysed by carboxymethylenebutenolidase: DA69_12695.
* 1-Hydroxymethylnaphthalene <=> 1-Naphthaldehyde. 1-Hydroxymethylnaphthalene + NAD+ <=> 1-Naphthaldehyde + NADH + H+ (R06917, EC 1.1.1.1). Catalysed by S-(hydroxymethyl)glutathione dehydrogenase / alcohol dehydrogenase: DA69_00505; alcohol dehydrogenase, propanol-preferring: DA69_05635.
* (2-Naphthyl)methanol <=> 2-Naphthaldehyde. (2-Naphthyl)methanol + NAD+ <=> 2-Naphthaldehyde + NADH + H+ (R06927, EC 1.1.1.1). Catalysed by S-(hydroxymethyl)glutathione dehydrogenase / alcohol dehydrogenase: DA69_00505; alcohol dehydrogenase, propanol-preferring: DA69_05635.
* Phenylacetonitrile <=> Phenylacetic acid. Phenylacetonitrile + 2 H2O <=> Phenylacetic acid + Ammonia (R07855, EC 3.5.5.1). Catalysed by nitrilase: DA69_02075.
* Benzonitrile <=> Benzoate. Benzonitrile + 2 H2O <=> Benzoate + Ammonia (R05591, EC 3.5.5.1). Catalysed by nitrilase: DA69_02075.
* 5-Fluoromuconolactone <=> 2-Maleylacetate. 5-Fluoromuconolactone + H2O <=> 2-Maleylacetate + Hydrofluoric acid (R08120, EC 3.1.1.45). Catalysed by carboxymethylenebutenolidase: DA69_12695.
* 4-Fluoromuconolactone <=> 2-Maleylacetate. 4-Fluoromuconolactone + H2O <=> 2-Maleylacetate + Hydrofluoric acid (R08121, EC 3.1.1.45). Catalysed by carboxymethylenebutenolidase: DA69_12695.
* L-Fucose <=> L-Fucono-1,5-lactone. L-Fucose + NAD+ <=> L-Fucono-1,5-lactone + NADH + H+ (R08926, EC 1.1.1.122). Catalysed by D-threo-aldose 1-dehydrogenase: DA69_11755.
* 2,3,5-Trichlorodienelactone <=> 2,3,5-Trichloromaleylacetate. 2,3,5-Trichlorodienelactone + H2O <=> 2,3,5-Trichloromaleylacetate (R09136, EC 3.1.1.45). Catalysed by carboxymethylenebutenolidase: DA69_12695.
* 3-Chloro-2-methyldienelactone <=> 3-Chloro-2-methylmaleylacetate. 3-Chloro-2-methyldienelactone + H2O <=> 3-Chloro-2-methylmaleylacetate (R09220, EC 3.1.1.45). Catalysed by carboxymethylenebutenolidase: DA69_12695.
* 2-Chloro-5-methyl-cis-dienelactone <=> 2-Chloro-5-methylmaleylacetate. 2-Chloro-5-methyl-cis-dienelactone + H2O <=> 2-Chloro-5-methylmaleylacetate (R09222, EC 3.1.1.45). Catalysed by carboxymethylenebutenolidase: DA69_12695.

[Other genes on the map]
* DA69_11915: 2Fe-2S ferredoxin [K04755]

[Modules complete in this genome]
* Pentose phosphate pathway, non-oxidative phase, fructose-6P => ribose-5P (M00007)
* Entner-Doudoroff pathway, glucose-6P => glyceraldehyde-3P + pyruvate (M00008)
* CAM (Crassulacean acid metabolism), dark (M00168)
* CAM (Crassulacean acid metabolism), light (M00169)
